putrescine degradation I in an organism or community that the file does not name
Subsystem of Rectum.out.p_ctg.gfa.seq.fa.len.circular.fa.047 (ParkinsonLab/ChickenGIT_modeling), a genome-scale metabolic model of an organism or community that the file does not name. It holds 3 reactions and 1 gene.

reaction | equation | compartment | EC | gene rule | PMID
3-aminopropanal:NAD+ oxidoreductase | 2 H+ + NADH + beta-Alanine ⇌ H2O + NAD + 3-Aminopropanal | cytosol | 1.2.1.3, 1.1.1.70 | Rectum_out_p_ctg_gfa_seq_fa_len_circular_1582658_1584088 | -
4-aminobutanal:NAD+ 1-oxidoreductase | H2O + NAD + 4-Aminobutanal → 2 H+ + NADH + GABA | cytosol | 1.2.1.3, 1.1.1.70 | Rectum_out_p_ctg_gfa_seq_fa_len_circular_1582658_1584088 | -
1-pyrroline dehydrogenase | 2 H2O + NAD + 1-Pyrroline → 2 H+ + NADH + GABA | cytosol | 1.2.1.19, 1.5.1.35 | Rectum_out_p_ctg_gfa_seq_fa_len_circular_1582658_1584088 | -